One subsystem of KBase model GCF_000959245.1, a genome-scale metabolic model of Burkholderia ubonensis MSMB22: 6 reactions and 10 genes.
The model file names no subsystems; reactions are grouped by the subsystem or pathway that their identifiers have in BiGG, VMH, KEGG or MetaCyc, so a group may be only a fragment of its pathway.

1. D-sorbitol-6-phosphate:NAD 2-oxidoreductase, EC 1.1.1.140
   NAD + Sorbitol 6-phosphate ⇌ NADH + H+ + D-fructose-6-phosphate  (cytosol)
   Genes: BW23_RS19175 and BW23_RS11250

2. D-Fructose 1-phosphate D-glyceraldehyde-3-phosphate-lyase, EC 4.1.2.13
   D-fructose-1-phosphate ⇌ Glycerone-phosphate + D-Glyceraldehyde  (cytosol)
   Genes: BW23_RS26275

3. D-Glucitol:NAD+ 2-oxidoreductase, EC 1.1.1.124, 1.1.1.138, 1.1.1.14
   NAD + Sorbitol ⇌ NADH + H+ + D-Fructose  (cytosol)
   Genes: BW23_RS26415

4. D-Mannose 6-phosphate 1,6-phosphomutase, EC 5.4.2.8
   D-mannose-6-phosphate ⇌ D-Mannose1-phosphate  (cytosol)
   Genes: BW23_RS19110

5. GDP:D-mannose-1-phosphate guanylyltransferase, EC 2.7.7.22
   GDP + D-Mannose1-phosphate ⇌ Phosphate + GDP-mannose  (cytosol)
   Genes: BW23_RS06305 and BW23_RS19230

6. GDP-mannose 4,6-hydro-lyase (GDP-4-dehydro-6-deoxy-D-mannose-forming), EC 4.2.1.47
   GDP-mannose → H2O + GDP-4-dehydro-D-rhamnose  (cytosol)
   Genes: BW23_RS07080 and BW23_RS19210 and BW23_RS07085

Genes: BW23_RS07080, BW23_RS19210, BW23_RS07085, BW23_RS19175, BW23_RS11250, BW23_RS26275, BW23_RS06305, BW23_RS19230, BW23_RS26415, BW23_RS19110

Subsystem: Fructose and mannose metabolism